A KEGG organism pathway
Organism: Thermotoga sp. RQ7 (Prokaryotes > Bacteria > Thermotogota > Thermotoga)
Genes are placed on KEGG's reference pathway by orthology. The organism may not use every step.

Reactions
- Primary alcohol <=> Aldehyde. Primary alcohol + NAD+ <=> Aldehyde + NADH + H+ (R00623, EC 1.1.1.1). Catalysed by alcohol dehydrogenase: TRQ7_04415.
- Oxidized rubredoxin => Reduced rubredoxin. 2 Reduced rubredoxin + NAD+ + H+ <=> 2 Oxidized rubredoxin + NADH (R02000, EC 1.18.1.4). Catalysed by rubredoxin---NAD(P)+ reductase: TRQ7_00885.
- Reduced rubredoxin <=> Oxidized rubredoxin. 2 Reduced rubredoxin + NADP+ + H+ <=> 2 Oxidized rubredoxin + NADPH (R02002, EC 1.18.1.4). Catalysed by rubredoxin---NAD(P)+ reductase: TRQ7_00885.

Name of this pathway: Fatty acid degradation - Thermotoga sp. RQ7
KEGG pathway thr00071
Class: Metabolism > Lipid metabolism
